Pathway: Metabolic pathways - Sideroxydans lithotrophicus (part 4 of 6)
KEGG pathway slt01100
Organism: Sideroxydans lithotrophicus (Prokaryotes > Bacteria > Betaproteobacteria > Sideroxydans)
Projected from a reference pathway through KEGG orthologs, so not all of it need apply to this organism.

[Riboflavin biosynthesis, plants and bacteria, GTP => riboflavin/FMN/FAD (module M00125, partly present)]
Step 3: 5-Amino-6-(5'-phosphoribosylamino)uracil <=> 5-Amino-6-(5'-phospho-D-ribitylamino)uracil. 5-Amino-6-(5'-phospho-D-ribitylamino)uracil + NADP+ <=> 5-Amino-6-(5'-phosphoribosylamino)uracil + NADPH + H+ (R03458, EC 1.1.1.193). Catalysed by diaminohydroxyphosphoribosylaminopyrimidine deaminase / 5-amino-6-(5-phosphoribosylamino)uracil reductase: Slit_0652.
Step 4: 5-Amino-6-(5'-phospho-D-ribitylamino)uracil <=> 5-Amino-6-(1-D-ribitylamino)uracil. Reaction R07280. No gene is listed for this step.
Step 5: New starting compound: D-Ribulose 5-phosphate <=> L-3,4-Dihydroxybutan-2-one 4-phosphate. D-Ribulose 5-phosphate <=> L-3,4-Dihydroxybutan-2-one 4-phosphate + Formate (R07281, EC 4.1.99.12). Catalysed by 3,4-dihydroxy 2-butanone 4-phosphate synthase / GTP cyclohydrolase II: Slit_0654.
Step 6: 5-Amino-6-(1-D-ribitylamino)uracil + L-3,4-Dihydroxybutan-2-one 4-phosphate <=> 6,7-Dimethyl-8-(D-ribityl)lumazine. 5-Amino-6-(1-D-ribitylamino)uracil + L-3,4-Dihydroxybutan-2-one 4-phosphate <=> 6,7-Dimethyl-8-(D-ribityl)lumazine + 2 H2O + Orthophosphate (R04457, EC 2.5.1.78). Catalysed by 6,7-dimethyl-8-ribityllumazine synthase: Slit_0655.
Step 7: 6,7-Dimethyl-8-(D-ribityl)lumazine <=> Riboflavin. 2 6,7-Dimethyl-8-(D-ribityl)lumazine <=> Riboflavin + 5-Amino-6-(1-D-ribitylamino)uracil (R00066, EC 2.5.1.9). Catalysed by riboflavin synthase: Slit_0653.
Step 8: Riboflavin <=> FMN. ATP + Riboflavin <=> ADP + FMN (R00549, EC 2.7.1.26). Catalysed by riboflavin kinase / FMN adenylyltransferase: Slit_2091.
Step 9: FMN <=> FAD. ATP + FMN <=> Diphosphate + FAD (R00161, EC 2.7.7.2). Catalysed by riboflavin kinase / FMN adenylyltransferase: Slit_2091.

[KDO2-lipid A biosynthesis, Raetz pathway, LpxL-LpxM type (module M00060, partly present)]
Step 1: UDP-N-acetyl-alpha-D-glucosamine <=> UDP-3-O-(3-hydroxytetradecanoyl)-N-acetylglucosamine. (3R)-3-Hydroxytetradecanoyl-[acyl-carrier protein] + UDP-N-acetyl-alpha-D-glucosamine <=> Acyl-carrier protein + UDP-3-O-(3-hydroxytetradecanoyl)-N-acetylglucosamine (R04567, EC 2.3.1.129). Catalysed by UDP-N-acetylglucosamine acyltransferase: Slit_1639.
Step 2: UDP-3-O-(3-hydroxytetradecanoyl)-N-acetylglucosamine <=> UDP-3-O-(3-hydroxytetradecanoyl)-D-glucosamine. UDP-3-O-(3-hydroxytetradecanoyl)-N-acetylglucosamine + H2O <=> UDP-3-O-(3-hydroxytetradecanoyl)-D-glucosamine + Acetate (R04587, EC 3.5.1.108). Catalysed by UDP-3-O-[3-hydroxymyristoyl] N-acetylglucosamine deacetylase: Slit_2712.
Step 3: UDP-3-O-(3-hydroxytetradecanoyl)-D-glucosamine <=> UDP-2,3-bis(3-hydroxytetradecanoyl)glucosamine. UDP-3-O-(3-hydroxytetradecanoyl)-D-glucosamine + (3R)-3-Hydroxytetradecanoyl-[acyl-carrier protein] <=> UDP-2,3-bis(3-hydroxytetradecanoyl)glucosamine + Acyl-carrier protein (R04550, EC 2.3.1.191). Catalysed by UDP-3-O-[3-hydroxymyristoyl] glucosamine N-acyltransferase: Slit_1641.
Step 4: UDP-2,3-bis(3-hydroxytetradecanoyl)glucosamine <=> Lipid X. UDP-2,3-bis(3-hydroxytetradecanoyl)glucosamine + H2O <=> UMP + Lipid X (R04549, EC 3.6.1.54). Catalysed by UDP-2,3-diacylglucosamine hydrolase: Slit_0669.
Step 5: UDP-2,3-bis(3-hydroxytetradecanoyl)glucosamine + Lipid X <=> Lipid A disaccharide. UDP-2,3-bis(3-hydroxytetradecanoyl)glucosamine + Lipid X <=> UDP + Lipid A disaccharide (R04606, EC 2.4.1.182). Catalysed by lipid-A-disaccharide synthase: Slit_1638.
Step 6: Lipid A disaccharide <=> 2,3,2'3'-Tetrakis(3-hydroxytetradecanoyl)-D-glucosaminyl-1,6-beta-D-glucosamine 1,4'-bisphosphate. ATP + Lipid A disaccharide <=> ADP + 2,3,2'3'-Tetrakis(3-hydroxytetradecanoyl)-D-glucosaminyl-1,6-beta-D-glucosamine 1,4'-bisphosphate (R04657, EC 2.7.1.130). Catalysed by tetraacyldisaccharide 4'-kinase: Slit_1364.
Step 7: 2,3,2'3'-Tetrakis(3-hydroxytetradecanoyl)-D-glucosaminyl-1,6-beta-D-glucosamine 1,4'-bisphosphate <=> 3-Deoxy-D-manno-octulosonyl-lipid IV(A). 2,3,2'3'-Tetrakis(3-hydroxytetradecanoyl)-D-glucosaminyl-1,6-beta-D-glucosamine 1,4'-bisphosphate + CMP-3-deoxy-D-manno-octulosonate <=> 3-Deoxy-D-manno-octulosonyl-lipid IV(A) + CMP (R04658, EC 2.4.99.12). Catalysed by 3-deoxy-D-manno-octulosonic-acid transferase: Slit_2906.
Step 8: 3-Deoxy-D-manno-octulosonyl-lipid IV(A) <=> KDO2-lipid IVA. 3-Deoxy-D-manno-octulosonyl-lipid IV(A) + CMP-3-deoxy-D-manno-octulosonate <=> KDO2-lipid IVA + CMP (R05074, EC 2.4.99.13). Catalysed by 3-deoxy-D-manno-octulosonic-acid transferase: Slit_2906.
Step 9: KDO2-lipid IVA <=> Lauroyl-KDO2-lipid IV(A). Reaction R05146. No gene is listed for this step.
Step 10: Lauroyl-KDO2-lipid IV(A) <=> KDO2-lipid A. Reaction R05075. No gene is listed for this step.

[Methionine biosynthesis, aspartate => homoserine => methionine (module M00017, partly present)]
Step 1: L-Aspartate <=> 4-Phospho-L-aspartate. Reaction R00480 (Slit_1506), as in step 1 of module M00016.
Step 2: 4-Phospho-L-aspartate <=> L-Aspartate 4-semialdehyde. Reaction R02291 (Slit_2121), as in step 2 of module M00016.
Step 3: L-Aspartate 4-semialdehyde <=> L-Homoserine. Reaction R01773 (Slit_2218), as in step 3 of module M00018. Alternatively: Reaction R01775 (Slit_2218), as in step 3 of module M00018.
Step 4: L-Homoserine <=> O-Succinyl-L-homoserine. Succinyl-CoA + L-Homoserine <=> CoA + O-Succinyl-L-homoserine (R01777, EC 2.3.1.46). Catalysed by homoserine O-acetyltransferase/O-succinyltransferase: Slit_0036.
Step 5: O-Succinyl-L-homoserine <=> L-Cystathionine. Reaction R03260. No gene is listed for this step.
Step 6: From the product of step 3: L-Homoserine <=> O-Phospho-L-homoserine. Reaction R01771 (Slit_2836), as in step 4 of module M00018.
Step 7: O-Phospho-L-homoserine <=> L-Cystathionine. Reaction R13363. No gene is listed for this step.
Step 8: L-Cystathionine <=> L-Homocysteine. L-Cystathionine + H2O <=> L-Homocysteine + Ammonia + Pyruvate (R01286, EC 4.4.1.13). Catalysed by cysteine-S-conjugate beta-lyase: Slit_1781.
Step 9: L-Homocysteine <=> L-Methionine. 5-Methyltetrahydrofolate + L-Homocysteine <=> Tetrahydrofolate + L-Methionine (R00946, EC 2.1.1.13). Catalysed by 5-methyltetrahydrofolate--homocysteine methyltransferase: Slit_0060.

[C5 isoprenoid biosynthesis, non-mevalonate pathway (module M00096, partly present)]
Step 1: D-Glyceraldehyde 3-phosphate + Pyruvate <=> 1-Deoxy-D-xylulose 5-phosphate. Pyruvate + D-Glyceraldehyde 3-phosphate <=> 1-Deoxy-D-xylulose 5-phosphate + CO2 (R05636, EC 2.2.1.7). Catalysed by 1-deoxy-D-xylulose-5-phosphate synthase: Slit_0706.
Step 2: 1-Deoxy-D-xylulose 5-phosphate <=> 2-C-Methyl-D-erythritol 4-phosphate. 2-C-Methyl-D-erythritol 4-phosphate + NADP+ <=> 1-Deoxy-D-xylulose 5-phosphate + NADPH + H+ (R05688, EC 1.1.1.267). Catalysed by 1-deoxy-D-xylulose-5-phosphate reductoisomerase: Slit_1645.
Step 3: 2-C-Methyl-D-erythritol 4-phosphate <=> 4-(Cytidine 5'-diphospho)-2-C-methyl-D-erythritol. 2-C-Methyl-D-erythritol 4-phosphate + CTP <=> 4-(Cytidine 5'-diphospho)-2-C-methyl-D-erythritol + Diphosphate (R05633, EC 2.7.7.60). Catalysed by 2-C-methyl-D-erythritol 4-phosphate cytidylyltransferase: Slit_2231.
Step 4: 4-(Cytidine 5'-diphospho)-2-C-methyl-D-erythritol <=> 2-Phospho-4-(cytidine 5'-diphospho)-2-C-methyl-D-erythritol. 4-(Cytidine 5'-diphospho)-2-C-methyl-D-erythritol + ATP <=> 2-Phospho-4-(cytidine 5'-diphospho)-2-C-methyl-D-erythritol + ADP (R05634, EC 2.7.1.148). Catalysed by 4-diphosphocytidyl-2-C-methyl-D-erythritol kinase: Slit_2355.
Step 5: 2-Phospho-4-(cytidine 5'-diphospho)-2-C-methyl-D-erythritol <=> 2-C-Methyl-D-erythritol 2,4-cyclodiphosphate. 2-Phospho-4-(cytidine 5'-diphospho)-2-C-methyl-D-erythritol <=> 2-C-Methyl-D-erythritol 2,4-cyclodiphosphate + CMP (R05637, EC 4.6.1.12). Catalysed by 2-C-methyl-D-erythritol 2,4-cyclodiphosphate synthase: Slit_2230.
Step 6: 2-C-Methyl-D-erythritol 2,4-cyclodiphosphate <=> 1-Hydroxy-2-methyl-2-butenyl 4-diphosphate. 2-C-Methyl-D-erythritol 2,4-cyclodiphosphate + 2 Reduced ferredoxin <=> 1-Hydroxy-2-methyl-2-butenyl 4-diphosphate + H2O + 2 Oxidized ferredoxin (R08689, EC 1.17.7.1). Catalysed by (E)-4-hydroxy-3-methylbut-2-enyl-diphosphate synthase: Slit_1414. Alternatively: 1-Hydroxy-2-methyl-2-butenyl 4-diphosphate + H2O + Oxidized flavodoxin <=> 2-C-Methyl-D-erythritol 2,4-cyclodiphosphate + Reduced flavodoxin (R10859, EC 1.17.7.3). Catalysed by (E)-4-hydroxy-3-methylbut-2-enyl-diphosphate synthase: Slit_1414.
Step 7: 1-Hydroxy-2-methyl-2-butenyl 4-diphosphate <=> Isopentenyl diphosphate. 1-Hydroxy-2-methyl-2-butenyl 4-diphosphate + 2 Reduced ferredoxin + 2 H+ <=> Isopentenyl diphosphate + 2 Oxidized ferredoxin + H2O (R05884, EC 1.17.7.4). Catalysed by 4-hydroxy-3-methylbut-2-en-1-yl diphosphate reductase: Slit_2088.
Step 8: Isopentenyl diphosphate <=> Dimethylallyl diphosphate. Reaction R01123. No gene is listed for this step.

[Photorespiration (module M00532, partly present)]
Step 1: D-Ribulose 1,5-bisphosphate <=> 2-Phosphoglycolate + 3-Phospho-D-glycerate. D-Ribulose 1,5-bisphosphate + Oxygen <=> 3-Phospho-D-glycerate + 2-Phosphoglycolate (R03140, EC 4.1.1.39). Catalysed by ribulose-bisphosphate carboxylase large chain: Slit_0022, Slit_0985; ribulose-bisphosphate carboxylase small chain: Slit_0986.
Step 2: 2-Phosphoglycolate <=> Glycolate. 2-Phosphoglycolate + H2O <=> Glycolate + Orthophosphate (R01334, EC 3.1.3.18). Catalysed by phosphoglycolate phosphatase: Slit_0279, Slit_1754.
Step 3: Glycolate + Oxygen <=> Glyoxylate + Hydrogen peroxide (R00475, EC 1.1.3.15). Catalysed by glycolate dehydrogenase FAD-linked subunit: Slit_0827; glycolate dehydrogenase FAD-binding subunit: Slit_0826; glycolate dehydrogenase iron-sulfur subunit: Slit_0825.
Step 4: Hydrogen peroxide => Oxygen. 2 Hydrogen peroxide <=> Oxygen + 2 H2O (R00009, EC 1.11.1.6). Catalysed by catalase: Slit_0713.
Step 5: From the product of step 3: Glyoxylate + L-Glutamate <=> 2-Oxoglutarate + Glycine. Glycine + 2-Oxoglutarate <=> Glyoxylate + L-Glutamate (R00372, EC 2.6.1.44). Catalysed by alanine-glyoxylate transaminase / serine-glyoxylate transaminase / serine-pyruvate transaminase: Slit_0824.
  Alternative to step 5: Glyoxylate <=> Glycine. L-Alanine + Glyoxylate <=> Pyruvate + Glycine (R00369, EC 2.6.1.44). Catalysed by alanine-glyoxylate transaminase / serine-glyoxylate transaminase / serine-pyruvate transaminase: Slit_0824.
Step 6: Glycine <=> L-Serine. 5,10-Methylenetetrahydrofolate + Glycine + H2O <=> Tetrahydrofolate + L-Serine (R00945, EC 2.1.2.1). Catalysed by glycine hydroxymethyltransferase: Slit_0650.
Step 7: L-Serine + Glyoxylate <=> Hydroxypyruvate + Glycine (R00588, EC 2.6.1.45). Catalysed by alanine-glyoxylate transaminase / serine-glyoxylate transaminase / serine-pyruvate transaminase: Slit_0824.
Step 8: Hydroxypyruvate <=> D-Glycerate. Reaction R01388 or R01392. No gene is listed for this step.
Step 9: D-Glycerate <=> 3-Phospho-D-glycerate. Reaction R01514. No gene is listed for this step.
Step 10: From the product of step 7: Glycine <=> Ammonia. Reaction R01221 (Slit_2861, Slit_2507, Slit_2859, Slit_2860), as in step 4 of module M00621.

[De novo pyrimidine biosynthesis, glutamine (+ PRPP) => UMP (module M00051, partly present)]
Step 1: L-Glutamine <=> Carbamoyl phosphate. 2 ATP + L-Glutamine + HCO3- + H2O <=> 2 ADP + Orthophosphate + L-Glutamate + Carbamoyl phosphate (R00575, EC 6.3.5.5). Catalysed by carbamoyl-phosphate synthase large subunit: Slit_1057; carbamoyl-phosphate synthase small subunit: Slit_1056.
Step 2: Carbamoyl phosphate <=> N-Carbamoyl-L-aspartate. Carbamoyl phosphate + L-Aspartate <=> Orthophosphate + N-Carbamoyl-L-aspartate (R01397, EC 2.1.3.2). Catalysed by aspartate carbamoyltransferase catalytic subunit: Slit_2932.
Step 3: N-Carbamoyl-L-aspartate <=> (S)-Dihydroorotate. (S)-Dihydroorotate + H2O <=> N-Carbamoyl-L-aspartate (R01993, EC 3.5.2.3). Catalysed by dihydroorotase: Slit_2931, Slit_2960.
Step 4: (S)-Dihydroorotate <=> Orotate. (S)-Dihydroorotate + Quinone <=> Orotate + Hydroquinone (R01868, EC 1.3.5.2). Catalysed by dihydroorotate dehydrogenase: Slit_2387.
Step 5: Orotate + 5-Phospho-alpha-D-ribose 1-diphosphate <=> Orotidine 5'-phosphate. Orotidine 5'-phosphate + Diphosphate <=> Orotate + 5-Phospho-alpha-D-ribose 1-diphosphate (R01870, EC 2.4.2.10). Catalysed by orotate phosphoribosyltransferase: Slit_0030.
Step 6: Orotidine 5'-phosphate <=> UMP. Orotidine 5'-phosphate <=> UMP + CO2 (R00965, EC 4.1.1.23). Catalysed by orotidine-5'-phosphate decarboxylase: Slit_2056.

[Thiamine biosynthesis, prokaryotes, AIR (+ DXP/glycine) => TMP/TPP (module M00895, partly present)]
Step 1: Sulfur-carrier protein <=> Adenylyl-[sulfur-carrier protein]. Reaction R07459. No gene is listed for this step.
Step 2: Adenylyl-[sulfur-carrier protein] <=> Thiocarboxy-[sulfur-carrier protein]. Reaction R07461. No gene is listed for this step.
Step 3: New starting compound: Glycine <=> Iminoglycine. Glycine + Oxygen <=> Iminoglycine + Hydrogen peroxide (R07463, EC 1.4.3.19). Catalysed by glycine oxidase: Slit_2081.
Step 4: 1-Deoxy-D-xylulose 5-phosphate + Iminoglycine + Thiocarboxy-[sulfur-carrier protein] <=> 2-[(2R,5Z)-2-Carboxy-4-methylthiazol-5(2H)-ylidene]ethyl phosphate. 1-Deoxy-D-xylulose 5-phosphate + Iminoglycine + Thiocarboxy-[sulfur-carrier protein] <=> 2-[(2R,5Z)-2-Carboxy-4-methylthiazol-5(2H)-ylidene]ethyl phosphate + Sulfur-carrier protein + 2 H2O (R10247, EC 2.8.1.10). Catalysed by thiazole synthase: Slit_0409.
Step 5: 2-[(2R,5Z)-2-Carboxy-4-methylthiazol-5(2H)-ylidene]ethyl phosphate <=> 2-(2-Carboxy-4-methylthiazol-5-yl)ethyl phosphate. Reaction R09977. No gene is listed for this step.
Step 6: New starting compound: Aminoimidazole ribotide <=> 4-Amino-2-methyl-5-(phosphooxymethyl)pyrimidine. Aminoimidazole ribotide + S-Adenosyl-L-methionine <=> 4-Amino-2-methyl-5-(phosphooxymethyl)pyrimidine + 5'-Deoxyadenosine + L-Methionine + Formate + CO (R03472, EC 4.1.99.17). Catalysed by phosphomethylpyrimidine synthase: Slit_2915.
Step 7: 4-Amino-2-methyl-5-(phosphooxymethyl)pyrimidine <=> 4-Amino-5-hydroxymethyl-2-methylpyrimidine diphosphate. ATP + 4-Amino-2-methyl-5-(phosphooxymethyl)pyrimidine <=> ADP + 4-Amino-5-hydroxymethyl-2-methylpyrimidine diphosphate (R04509, EC 2.7.4.7). Catalysed by hydroxymethylpyrimidine/phosphomethylpyrimidine kinase: Slit_0041.
Step 8: 4-Amino-5-hydroxymethyl-2-methylpyrimidine diphosphate + 2-(2-Carboxy-4-methylthiazol-5-yl)ethyl phosphate <=> Thiamin monophosphate. 4-Amino-5-hydroxymethyl-2-methylpyrimidine diphosphate + 2-(2-Carboxy-4-methylthiazol-5-yl)ethyl phosphate <=> Thiamin monophosphate + Diphosphate + CO2 (R10712, EC 2.5.1.3). Catalysed by thiamine-phosphate pyrophosphorylase: Slit_0040.
Step 9: Thiamin monophosphate <=> Thiamin diphosphate. ATP + Thiamin monophosphate <=> ADP + Thiamin diphosphate (R00617, EC 2.7.4.16). Catalysed by thiamine-monophosphate kinase: Slit_0657.

[Pantothenate biosynthesis, valine/L-aspartate => pantothenate (module M00119, partly present)]
Step 1: L-Valine <=> 3-Methyl-2-oxobutanoic acid. Reaction R01214 (Slit_2098), as in step 5 of module M00019.
Step 2: 3-Methyl-2-oxobutanoic acid <=> 2-Dehydropantoate. 5,10-Methylenetetrahydrofolate + 3-Methyl-2-oxobutanoic acid + H2O <=> Tetrahydrofolate + 2-Dehydropantoate (R01226, EC 2.1.2.11). Catalysed by 3-methyl-2-oxobutanoate hydroxymethyltransferase: Slit_0950.
Step 3: 2-Dehydropantoate <=> (R)-Pantoate. Reaction R02472. No gene is listed for this step.
Step 4: New starting compound: L-Aspartate <=> beta-Alanine. L-Aspartate <=> beta-Alanine + CO2 (R00489, EC 4.1.1.11). Catalysed by aspartate 1-decarboxylase: Slit_0952.
Step 5: (R)-Pantoate + beta-Alanine <=> Pantothenate. ATP + (R)-Pantoate + beta-Alanine <=> AMP + Diphosphate + Pantothenate (R02473, EC 6.3.2.1). Catalysed by pantoate--beta-alanine ligase: Slit_0951.

[Pyridoxal phosphate biosynthesis, erythrose-4P => pyridoxal-P (module M00124, partly present)]
Step 1: D-Erythrose 4-phosphate <=> 4-Phospho-D-erythronate. Reaction R01825. No gene is listed for this step.
Step 2: 4-Phospho-D-erythronate <=> 2-Oxo-3-hydroxy-4-phosphobutanoate. Reaction R04210. No gene is listed for this step.
Step 3: 2-Oxo-3-hydroxy-4-phosphobutanoate <=> O-Phospho-4-hydroxy-L-threonine. O-Phospho-4-hydroxy-L-threonine + 2-Oxoglutarate <=> 2-Oxo-3-hydroxy-4-phosphobutanoate + L-Glutamate (R05085, EC 2.6.1.52). Catalysed by phosphoserine aminotransferase: Slit_2067, Slit_2537.
Step 4: O-Phospho-4-hydroxy-L-threonine <=> 2-Amino-3-oxo-4-phosphonooxybutyrate. O-Phospho-4-hydroxy-L-threonine + NAD+ <=> 2-Amino-3-oxo-4-phosphonooxybutyrate + NADH + H+ (R05681, EC 1.1.1.262). Catalysed by 4-hydroxythreonine-4-phosphate dehydrogenase: Slit_0043.
Step 5: 2-Amino-3-oxo-4-phosphonooxybutyrate <=> 3-Amino-2-oxopropyl phosphate. 2-Amino-3-oxo-4-phosphonooxybutyrate <=> 3-Amino-2-oxopropyl phosphate + CO2 (R07406, EC 1.1.1.262). Catalysed by 4-hydroxythreonine-4-phosphate dehydrogenase: Slit_0043.
Step 6: 3-Amino-2-oxopropyl phosphate <=> Pyridoxine phosphate. 3-Amino-2-oxopropyl phosphate + 1-Deoxy-D-xylulose 5-phosphate <=> Pyridoxine phosphate + Orthophosphate + 2 H2O (R05838, EC 2.6.99.2). Catalysed by pyridoxine 5-phosphate synthase: Slit_1285.
Step 7: Pyridoxine phosphate <=> Pyridoxal phosphate. Reaction R00278. No gene is listed for this step.

[Denitrification, nitrate => nitrogen (module M00529, partly present)]
Step 1: Nitrate <=> Nitrite. Reaction R00798 (Slit_0160), as in step 1 of module M00531.
Step 2: Nitrite <=> Nitric oxide. Nitric oxide + H2O + Ferricytochrome c <=> Nitrite + Ferrocytochrome c + H+ (R00783, EC 1.7.2.1). Catalysed by nitrite reductase (NO-forming) / hydroxylamine reductase: Slit_1129. Alternatively: Nitric oxide + H2O + Oxidized azurin <=> Nitrite + Reduced azurin + H+ (R00785, EC 1.7.2.1). Catalysed by nitrite reductase (NO-forming) / hydroxylamine reductase: Slit_1129.
Step 3: Nitric oxide <=> Nitrous oxide. 2 Nitric oxide + 2 Ferrocytochrome c + 2 H+ <=> Nitrous oxide + 2 Ferricytochrome c + H2O (R00294, EC 1.7.2.5). Catalysed by nitric oxide reductase subunit C: Slit_1121; nitric oxide reductase subunit B: Slit_1122.
Step 4: Nitrous oxide <=> Nitrogen. Reaction R02804. No gene is listed for this step.

[Adenine ribonucleotide degradation, AMP => Urate (module M00958, partly present)]
Step 1: AMP <=> IMP. Reaction R00181. No gene is listed for this step.
Step 2: IMP <=> Inosine. IMP + H2O <=> Inosine + Orthophosphate (R01126, EC 3.1.3.5). Catalysed by 5'/3'-nucleotidase: Slit_0324.
Step 3: From the substrate of step 1: AMP <=> Adenosine. AMP + H2O <=> Adenosine + Orthophosphate (R00183, EC 3.1.3.5). Catalysed by 5'/3'-nucleotidase: Slit_0324.
Step 4: Adenosine <=> Inosine. Adenosine + H2O <=> Inosine + Ammonia (R01560, EC 3.5.4.4). Catalysed by purine-nucleoside/S-methyl-5'-thioadenosine phosphorylase / adenosine deaminase: Slit_2037.
Step 5: Inosine <=> Hypoxanthine. Inosine + Orthophosphate <=> Hypoxanthine + alpha-D-Ribose 1-phosphate (R01863, EC 2.4.2.1). Catalysed by purine-nucleoside/S-methyl-5'-thioadenosine phosphorylase / adenosine deaminase: Slit_2037; purine/pyrimidine-nucleoside phosphorylase: Slit_1020.
Step 6: Hypoxanthine <=> Xanthine. Reaction R01768 or R01769. No gene is listed for this step.
Step 7: Xanthine <=> Urate. Reaction R02103 or R02107. No gene is listed for this step.

[CDP-Abe biosynthesis, Glc-1P => CDP-Abe (module M01030, partly present)]
Step 1: D-Glucose 1-phosphate <=> CDP-glucose. CTP + D-Glucose 1-phosphate <=> Diphosphate + CDP-glucose (R00956, EC 2.7.7.33). Catalysed by glucose-1-phosphate cytidylyltransferase: Slit_2899.
Step 2: CDP-glucose <=> CDP-4-dehydro-6-deoxy-D-glucose. CDP-glucose <=> CDP-4-dehydro-6-deoxy-D-glucose + H2O (R02426, EC 4.2.1.45). Catalysed by CDP-glucose 4,6-dehydratase: Slit_2898.
Step 3: CDP-4-dehydro-6-deoxy-D-glucose <=> CDP-4-dehydro-3,6-dideoxy-D-glucose. CDP-4-dehydro-3,6-dideoxy-D-glucose + NAD+ + H2O <=> CDP-4-dehydro-6-deoxy-D-glucose + NADH + H+ (R03391, EC 1.17.1.1). Catalysed by CDP-4-dehydro-6-deoxyglucose reductase, E3: Slit_0273, Slit_1671. Alternatively: CDP-4-dehydro-3,6-dideoxy-D-glucose + NADP+ + H2O <=> CDP-4-dehydro-6-deoxy-D-glucose + NADPH + H+ (R03392, EC 1.17.1.1). Catalysed by CDP-4-dehydro-6-deoxyglucose reductase, E3: Slit_0273, Slit_1671.
Step 4: CDP-4-dehydro-3,6-dideoxy-D-glucose <=> CDP-abequose. Reaction R08711. No gene is listed for this step.

[Tyrosine biosynthesis, chorismate => HPP => tyrosine (module M00025, partly present)]
Step 1: Chorismate <=> Prephenate (R01715, EC 5.4.99.5). Catalysed by chorismate mutase / prephenate dehydratase: Slit_2065.
Step 2: Prephenate <=> 3-(4-Hydroxyphenyl)pyruvate. Prephenate + NAD+ <=> 3-(4-Hydroxyphenyl)pyruvate + CO2 + NADH + H+ (R01728, EC 1.3.1.12). Catalysed by prephenate dehydrogenase: Slit_2062.
Step 3: 3-(4-Hydroxyphenyl)pyruvate <=> L-Tyrosine. L-Tyrosine + 2-Oxoglutarate <=> 3-(4-Hydroxyphenyl)pyruvate + L-Glutamate (R00734, EC 2.6.1.1, 2.6.1.9). Catalysed by aspartate aminotransferase: Slit_1787; histidinol-phosphate aminotransferase: Slit_0624, Slit_2064.

[Methionine degradation (module M00035, partly present)]
Step 1: L-Methionine <=> S-Adenosyl-L-methionine. Orthophosphate + Diphosphate + S-Adenosyl-L-methionine <=> ATP + L-Methionine + H2O (R00177, EC 2.5.1.6). Catalysed by S-adenosylmethionine synthetase: Slit_0177.
Step 2: S-Adenosyl-L-methionine <=> S-Adenosyl-L-homocysteine. S-Adenosyl-L-methionine + DNA cytosine <=> S-Adenosyl-L-homocysteine + 5-Methylcytosine in DNA (R04858, EC 2.1.1.37). Catalysed by DNA (cytosine-5)-methyltransferase 1: Slit_1955.
Step 3: S-Adenosyl-L-homocysteine <=> L-Homocysteine. S-Adenosyl-L-homocysteine + H2O <=> Adenosine + L-Homocysteine (R00192, EC 3.13.2.1). Catalysed by adenosylhomocysteinase: Slit_0176.
Step 4: L-Serine + L-Homocysteine <=> L-Cystathionine. Reaction R01290. No gene is listed for this step.

[C1-unit interconversion, prokaryotes (module M00140, partly present)]
Step 1: Tetrahydrofolate <=> 5,10-Methylenetetrahydrofolate. Reaction R00945 (Slit_0650), as in step 6 of module M00532.
Step 2: 5,10-Methylenetetrahydrofolate <=> 5,10-Methenyltetrahydrofolate. 5,10-Methylenetetrahydrofolate + NADP+ <=> 5,10-Methenyltetrahydrofolate + NADPH (R01220, EC 1.5.1.5). Catalysed by methylenetetrahydrofolate dehydrogenase (NADP+) / methenyltetrahydrofolate cyclohydrolase: Slit_1345.
Step 3: 5,10-Methenyltetrahydrofolate <=> 10-Formyltetrahydrofolate. 5,10-Methenyltetrahydrofolate + H2O <=> 10-Formyltetrahydrofolate + H+ (R01655, EC 3.5.4.9). Catalysed by methylenetetrahydrofolate dehydrogenase (NADP+) / methenyltetrahydrofolate cyclohydrolase: Slit_1345.
Step 4: 10-Formyltetrahydrofolate <=> Tetrahydrofolate. Reaction R00943. No gene is listed for this step.

[Assimilatory sulfate reduction, sulfate => H2S (module M00176, partly present)]
Step 1: Sulfate <=> Adenylyl sulfate. Reaction R00529 (Slit_1035, Slit_1034, Slit_1712), as in step 1 of module M00596.
Step 2: Adenylyl sulfate <=> 3'-Phosphoadenylyl sulfate. Reaction R00509. No gene is listed for this step.
Step 3: 3'-Phosphoadenylyl sulfate <=> Sulfite. Thioredoxin + 3'-Phosphoadenylyl sulfate <=> Thioredoxin disulfide + Sulfite + Adenosine 3',5'-bisphosphate (R02021, EC 1.8.4.8). Catalysed by phosphoadenosine phosphosulfate reductase: Slit_1033.
Step 4: Sulfite <=> Hydrogen sulfide. Hydrogen sulfide + 6 Oxidized ferredoxin + 3 H2O <=> Sulfite + 6 Reduced ferredoxin + 6 H+ (R00859, EC 1.8.7.1). Catalysed by sulfite reductase (ferredoxin): Slit_1032.

[Isoleucine biosynthesis, pyruvate => 2-oxobutanoate (module M00535, partly present)]
Step 1: Pyruvate <=> (R)-2-Methylmalate. Reaction R07399. No gene is listed for this step.
Step 2: (R)-2-Methylmalate <=> 2-Methylmaleate. (R)-2-Methylmalate <=> 2-Methylmaleate + H2O (R03896, EC 4.2.1.35). Catalysed by 3-isopropylmalate/(R)-2-methylmalate dehydratase large subunit: Slit_2125; 3-isopropylmalate/(R)-2-methylmalate dehydratase small subunit: Slit_2123.
Step 3: 2-Methylmaleate <=> D-erythro-3-Methylmalate. 2-Methylmaleate + H2O <=> D-erythro-3-Methylmalate (R03898, EC 4.2.1.35). Catalysed by 3-isopropylmalate/(R)-2-methylmalate dehydratase large subunit: Slit_2125; 3-isopropylmalate/(R)-2-methylmalate dehydratase small subunit: Slit_2123.
Step 4: D-erythro-3-Methylmalate <=> 2-Oxobutanoate. 2-Oxobutanoate + CO2 + NADH + H+ <=> D-erythro-3-Methylmalate + NAD+ (R00994, EC 1.1.1.85). Catalysed by 3-isopropylmalate dehydrogenase: Slit_2122.

[Und-P-alpha-L-Ara4N biosynthesis, UDP-Glc => UDP-L-Ara4FN => Und-P-alpha-L-Ara4N (module M00761, partly present)]
Step 1: UDP-glucose <=> UDP-glucuronate. UDP-glucose + H2O + 2 NAD+ <=> UDP-glucuronate + 2 NADH + 2 H+ (R00286, EC 1.1.1.22). Catalysed by UDPglucose 6-dehydrogenase: Slit_1377.
Step 2: UDP-glucuronate <=> UDP-L-Ara4O. Reaction R07658. No gene is listed for this step.
Step 3: UDP-L-Ara4O <=> UDP-L-Ara4N. Reaction R07659. No gene is listed for this step.
Step 4: UDP-L-Ara4N <=> UDP-L-Ara4FN. Reaction R07660. No gene is listed for this step.
Step 5: UDP-L-Ara4FN <=> Undecaprenyl phosphate alpha-L-Ara4FN. UDP-L-Ara4FN + di-trans,poly-cis-Undecaprenyl phosphate <=> Undecaprenyl phosphate alpha-L-Ara4FN + UDP (R07661, EC 2.4.2.53). Catalysed by undecaprenyl-phosphate 4-deoxy-4-formamido-L-arabinose transferase: Slit_1372.
Step 6: Undecaprenyl phosphate alpha-L-Ara4FN <=> Undecaprenyl phosphate alpha-L-Ara4N. Undecaprenyl phosphate alpha-L-Ara4FN + H2O <=> Undecaprenyl phosphate alpha-L-Ara4N + Formate (R07662, EC 3.5.1.-). Catalysed by undecaprenyl phosphate-alpha-L-ara4FN deformylase: Slit_1375.

[Thiamine salvage pathway, HMP/HET => TMP (module M00899, partly present)]
Step 1: 5-(2-Hydroxyethyl)-4-methylthiazole <=> 4-Methyl-5-(2-phosphooxyethyl)thiazole. Reaction R04448. No gene is listed for this step.
Step 2: New starting compound: 4-Amino-5-hydroxymethyl-2-methylpyrimidine <=> 4-Amino-2-methyl-5-(phosphooxymethyl)pyrimidine. ATP + 4-Amino-5-hydroxymethyl-2-methylpyrimidine <=> ADP + 4-Amino-2-methyl-5-(phosphooxymethyl)pyrimidine (R03471, EC 2.7.1.49). Catalysed by hydroxymethylpyrimidine/phosphomethylpyrimidine kinase: Slit_0041.
Step 3: 4-Amino-2-methyl-5-(phosphooxymethyl)pyrimidine <=> 4-Amino-5-hydroxymethyl-2-methylpyrimidine diphosphate. Reaction R04509 (Slit_0041), as in step 7 of module M00895.
Step 4: 4-Amino-5-hydroxymethyl-2-methylpyrimidine diphosphate + 4-Methyl-5-(2-phosphooxyethyl)thiazole <=> Thiamin monophosphate. 4-Amino-5-hydroxymethyl-2-methylpyrimidine diphosphate + 4-Methyl-5-(2-phosphooxyethyl)thiazole <=> Diphosphate + Thiamin monophosphate (R03223, EC 2.5.1.3). Catalysed by thiamine-phosphate pyrophosphorylase: Slit_0040.

[C10-C20 isoprenoid biosynthesis, bacteria (module M00364, partly present)]
Step 1: Dimethylallyl diphosphate + Isopentenyl diphosphate <=> Geranyl diphosphate. Dimethylallyl diphosphate + Isopentenyl diphosphate <=> Diphosphate + Geranyl diphosphate (R01658, EC 2.5.1.1). Catalysed by farnesyl diphosphate synthase: Slit_0705.
Step 2: Geranyl diphosphate + Isopentenyl diphosphate <=> trans,trans-Farnesyl diphosphate. Geranyl diphosphate + Isopentenyl diphosphate <=> Diphosphate + trans,trans-Farnesyl diphosphate (R02003, EC 2.5.1.10). Catalysed by farnesyl diphosphate synthase: Slit_0705.
Step 3: trans,trans-Farnesyl diphosphate + Isopentenyl diphosphate <=> Geranylgeranyl diphosphate. Reaction R02061. No gene is listed for this step.

[Polyamine biosynthesis, arginine => agmatine => putrescine => spermidine (module M00133, partly present)]
Step 1: L-Arginine <=> Agmatine. L-Arginine <=> Agmatine + CO2 (R00566, EC 4.1.1.19). Catalysed by arginine decarboxylase: Slit_2541.
Step 2: Agmatine <=> Putrescine. Reaction R01157. No gene is listed for this step.
Step 3: New starting compound: S-Adenosyl-L-methionine <=> S-Adenosylmethioninamine. Reaction R00178. No gene is listed for this step.
Step 4: S-Adenosylmethioninamine + Putrescine <=> Spermidine. S-Adenosylmethioninamine + Putrescine <=> 5'-Methylthioadenosine + Spermidine (R01920, EC 2.5.1.16). Catalysed by spermidine synthase: Slit_2028, Slit_2644.

[Glycogen degradation, glycogen => glucose-6P (module M00855, partly present)]
Step 1: Starch <=> D-Glucose 1-phosphate. Starch + Orthophosphate <=> Amylose + D-Glucose 1-phosphate (R02111, EC 2.4.1.1). Catalysed by glycogen phosphorylase: Slit_0980, Slit_1806; 4-alpha-glucanotransferase: Slit_1037.
Step 2: D-Glucose 1-phosphate <=> D-Glucose 6-phosphate (R08639, EC 5.4.2.2). Catalysed by phosphoglucomutase: Slit_1882; phosphomannomutase / phosphoglucomutase: Slit_2101.

[Guanine ribonucleotide degradation, GMP => Urate (module M00959, partly present)]
Step 1: GMP <=> Guanosine. GMP + H2O <=> Guanosine + Orthophosphate (R01227, EC 3.1.3.5). Catalysed by 5'/3'-nucleotidase: Slit_0324.
Step 2: Guanosine <=> Guanine. Guanosine + Orthophosphate <=> Guanine + alpha-D-Ribose 1-phosphate (R02147, EC 2.4.2.1). Catalysed by purine-nucleoside/S-methyl-5'-thioadenosine phosphorylase / adenosine deaminase: Slit_2037; purine/pyrimidine-nucleoside phosphorylase: Slit_1020.
Step 3: Guanine <=> Xanthine. Reaction R01676. No gene is listed for this step.
Step 4: Xanthine <=> Urate. Reaction R02103 or R02107. No gene is listed for this step.

[GDP-DDmanHep biosynthesis, sedoheptulose-7P => GDP-DDmanHep (module M01028, partly present)]
Step 1: Sedoheptulose 7-phosphate <=> D-glycero-alpha-D-manno-Heptose 7-phosphate (R09769, EC 5.3.1.28). Catalysed by D-sedoheptulose 7-phosphate isomerase: Slit_2965.
Step 2: D-glycero-alpha-D-manno-Heptose 7-phosphate <=> D-glycero-alpha-D-manno-Heptose 1,7-bisphosphate. Reaction R09770. No gene is listed for this step.
Step 3: D-glycero-alpha-D-manno-Heptose 1,7-bisphosphate <=> D-glycero-alpha-D-manno-Heptose 1-phosphate. D-glycero-alpha-D-manno-Heptose 1,7-bisphosphate + H2O <=> D-glycero-alpha-D-manno-Heptose 1-phosphate + Orthophosphate (R09771, EC 3.1.3.83). Catalysed by D-glycero-D-manno-heptose 1,7-bisphosphate phosphatase: Slit_0470.
Step 4: D-glycero-alpha-D-manno-Heptose 1-phosphate <=> GDP-D-glycero-alpha-D-manno-heptose. Reaction R09772. No gene is listed for this step.

[UDP-QuiNAc biosynthesis, UDP-GlcNAc => UDP-QuiNAc (module M01009, partly present)]
Step 1: UDP-N-acetyl-alpha-D-glucosamine <=> UDP-2-acetamido-4-dehydro-2,6-dideoxyglucose. Reaction R10266. No gene is listed for this step.
Step 2: UDP-2-acetamido-4-dehydro-2,6-dideoxyglucose <=> UDP-2-acetamido-2,6-dideoxy-alpha-D-glucose. UDP-2-acetamido-4-dehydro-2,6-dideoxyglucose + NADPH + H+ <=> UDP-2-acetamido-2,6-dideoxy-alpha-D-glucose + NADP+ (R12556, EC 1.1.1.426). Catalysed by UDP-N-acetyl-alpha-D-quinovosamine dehydrogenase: Slit_2882. Alternatively: UDP-2-acetamido-4-dehydro-2,6-dideoxyglucose + NADH + H+ <=> UDP-2-acetamido-2,6-dideoxy-alpha-D-glucose + NAD+ (R12760, EC 1.1.1.426). Catalysed by UDP-N-acetyl-alpha-D-quinovosamine dehydrogenase: Slit_2882.

[Further reactions]
  3-Oxopropanoate <=> 3-Hydroxypropanoate. 3-Hydroxypropanoate + NADP+ <=> 3-Oxopropanoate + NADPH + H+ (R09289, EC 1.1.1.-). Catalysed by 3-hydroxypropanoate dehydrogenase: Slit_1251.
  Propenoyl-CoA <=> Propanoyl-CoA. Propanoyl-CoA + NADP+ <=> Propenoyl-CoA + NADPH + H+ (R00919, EC 1.3.1.-). Catalysed by acrylyl-CoA reductase (NADPH): Slit_1833.
  2-Hydroxymuconate <=> gamma-Oxalocrotonate (R03966, EC 5.3.2.6). Catalysed by 4-oxalocrotonate tautomerase: Slit_2947.
  2-Hydroxy-5-methyl-cis,cis-muconate <=> 2-Oxo-5-methyl-cis-muconate (R05389, EC 5.3.2.6). Catalysed by 4-oxalocrotonate tautomerase: Slit_2947.
  3-Oxo-OPC8-CoA <=> OPC6-CoA. OPC6-CoA + Acetyl-CoA <=> CoA + 3-Oxo-OPC8-CoA (R07891, EC 2.3.1.16). Catalysed by acetyl-CoA acyltransferase: Slit_1850.
  3-Oxo-OPC6-CoA <=> OPC4-CoA. OPC4-CoA + Acetyl-CoA <=> CoA + 3-Oxo-OPC6-CoA (R07895, EC 2.3.1.16). Catalysed by acetyl-CoA acyltransferase: Slit_1850.
